One subsystem of KBase model GCF_000017405.1, a genome-scale metabolic model of Brucella anthropi ATCC 49188: 9 reactions and 9 genes.
The model file names no subsystems; reactions are grouped by the subsystem or pathway that their identifiers have in BiGG, VMH, KEGG or MetaCyc, so a group may be only a fragment of its pathway.

1. 2-Methyl-3-oxopropanoate:NAD+ oxidoreductase (CoA-propanoylating), EC 1.2.1.27
   NAD + CoA + 3-Oxo-2-methylpropanoate ⇌ NADH + CO2 + Propionyl-CoA  (cytosol)
   Genes: OANT_RS05530
   KEGG R00922

2. propanoyl-CoA:oxaloacetate C-propanoyltransferase (thioester-hydrolysing, 1-carboxyethyl-forming), EC 2.3.3.5, 4.1.3.31
   H2O + Oxaloacetate + Propionyl-CoA → CoA + H+ + 2-Methylcitrate  (cytosol)
   Genes: OANT_RS10900
   KEGG R00931

3. propanoyl-CoA:phosphate propanoyltransferase, EC 2.3.1.-, 2.3.1.222, 2.3.1.8
   Phosphate + Propionyl-CoA ⇌ CoA + Propionyl phosphate  (cytosol)
   Genes: OANT_RS18100
   KEGG R00921

4. ATP:propanoate phosphotransferase, EC 2.7.2.1, 2.7.2.15
   ATP + Propionate ⇌ ADP + Propionyl phosphate  (cytosol)
   Genes: OANT_RS24440
   KEGG R01353

5. Propanoate:CoA ligase (ADP-forming), EC 6.2.1.13
   ATP + CoA + Propionate ⇌ ADP + Phosphate + Propionyl-CoA  (cytosol)
   Genes: OANT_RS06105 and OANT_RS20645 and OANT_RS05650
   KEGG R00920

6. glycerone-phosphate phosphate-lyase (methylglyoxal-forming), EC 4.2.3.3
   Glycerone-phosphate → Phosphate + 2-Oxopropanal  (cytosol)
   Genes: OANT_RS06880
   KEGG R01016

7. ATP:propanoate adenylyltransferase, EC 6.2.1.1, 6.2.1.17
   PPi + Propionyladenylate → ATP + Propionate  (cytosol)
   Genes: OANT_RS06105 and OANT_RS20645 and OANT_RS05650
   KEGG R01354

8. Propionyladenylate:CoA propionyltransferase, EC 6.2.1.1, 6.2.1.17
   CoA + Propionyladenylate → AMP + H+ + Propionyl-CoA  (cytosol)
   Genes: OANT_RS06105 and OANT_RS05650 and OANT_RS20645
   KEGG R00926

9. Acetoacetyl-CoA:acetate CoA-transferase, EC 2.8.3.-, 2.8.3.8
   Acetate + Acetoacetyl-CoA ⇌ Acetyl-CoA + Acetoacetate  (cytosol)
   Genes: OANT_RS04500
   KEGG R01359

Genes: OANT_RS05530, OANT_RS10900, OANT_RS06880, OANT_RS18100, OANT_RS06105, OANT_RS20645, OANT_RS05650, OANT_RS24440, OANT_RS04500

Subsystem: Propanoate metabolism